Glutathione metabolism in Mycobacterium abscessus M115
Subsystem of AGORA2 Mycobacterium abscessus M115, a genome-scale metabolic model of Mycobacterium abscessus M115, version 2.01. It holds 5 reactions and 9 genes.
Reactions are grouped by the subsystem they have in other AGORA2 strains.

reaction | equation | compartment | EC | gene rule | PMID
(5-Glutamyl)-peptide:amino-acid 5-glutamyltransferase | L-3-Cyanoalanine + L-glutamate + H+ <=> gamma-Glutamyl-beta-cyanoalanine + H2O | cytoplasm | 2.3.2.2 | UUM_RS0110360 or UUM_RS0114140 | -
(5-Glutamyl)-peptide:amino-acid 5-glutamyltransferase | L-3-Cyanoalanine + L-glutamate + 2 H+ => gamma-Glutamyl-3-aminopropiononitrile + CO2 + H2O | cytoplasm | 2.3.2.2 | UUM_RS0114140 or UUM_RS0110360 | -
Alanyl Aminopeptidase (Cys-Gly) | L-cysteinylglycine + H2O => L-cysteine + Glycine | cytoplasm | 3.4.11.1, 3.4.11.2, 3.4.11.23, 3.4.13.-, 3.4.13.18 | UUM_RS0119990 or UUM_RS0108270 or UUM_RS0104490 or UUM_RS0114575 or UUM_RS0110115 or UUM_RS0116485 | -
Gamma-glutamyltransferase | L-cysteinylglycine + L-glutamate => Reduced glutathione + H2O | cytoplasm | 2.3.2.2 | UUM_RS0110360 or UUM_RS0114140 | -
Glutathione Peroxidase | 2 Reduced glutathione + Hydrogen peroxide => Oxidized glutathione + 2 H2O | cytoplasm | 1.11.1.9 | UUM_RS0114185 | -

Genes: UUM_RS0110360, UUM_RS0114140, UUM_RS0119990, UUM_RS0108270, UUM_RS0104490, UUM_RS0114575, UUM_RS0110115, UUM_RS0116485, UUM_RS0114185